nls_ecoli_cf_ColiPruned (nlarusstone/cf_fba): Transport, Inner Membrane
Organism: an organism or community that the file does not name
21 reactions.
The model file names no subsystems; reactions are grouped by the subsystem or pathway that their identifiers have in BiGG, VMH, KEGG or MetaCyc, so a group may be only a fragment of its pathway.

- <=>. Acetaldehyde reversible transport, no gene assigned.
- <=>. Acetate reversible transport via proton symport, no gene assigned.
- <=>. 2-oxoglutarate reversible transport via symport, no gene assigned.
- <=>. CO2 transporter via diffusion, no gene assigned.
- =>. D-alanine transport in via proton symport, no gene assigned.
- <=>. D-lactate transport via proton symport, no gene assigned.
- <=>. Ethanol reversible transport via proton symport, no gene assigned.
- =>. Formate transport via proton symport (uptake only, periplasm), no gene assigned.
- =>. Formate transport via diffusion (cytoplasm to periplasm), no gene assigned.
- D Glucose [cytosol] + Phosphoenolpyruvate [internal_Species] => D Glucose 6 phosphate [internal_Species] + Pyruvate [internal_Species]. D-glucose transport via PEP:Pyr PTS, no gene assigned.
- <=>. L-glutamate transport via proton symport, reversible, no gene assigned.
- <=>. H2O transport via diffusion, no gene assigned.
- <=>. Hydrogen transport diffusion, no gene assigned.
- ATP + H2O => ADP + H + Phosphate in the internal_Species. KDO(2)-lipid IV A transport via ABC system, no gene assigned.
- ATP + H2O => ADP + H + Phosphate in the internal_Species. Phosphatidylethanolamine transport via ABC system (n-C16:0, periplasm), no gene assigned.
- ATP + H2O => ADP + H + Phosphate in the internal_Species. Phosphatidylethanolamine transport via ABC system (n-C16:1, periplasm), no gene assigned.
- <=>. Pyruvate reversible transport via proton symport, no gene assigned.
- =>. Succinate transport via proton symport (2 H), no gene assigned.
- =>. Succinate transport out via proton antiport, no gene assigned.
- <=>. L-threonine reversible transport via proton symport, no gene assigned.
- =>. L-threonine  via sodium symport, no gene assigned.